Lactobacillus plantarum strain Lp1610 (Tjmoutinho/Lactobacillus): Primary bile acid biosynthesis
Organism: Lactiplantibacillus plantarum
6 reactions and 5 genes.
The model file names no subsystems; reactions are grouped by the subsystem or pathway that their identifiers have in BiGG, VMH, KEGG or MetaCyc, so a group may be only a fragment of its pathway.

1. chenodeoxycholoyltaurine amidohydrolase (rxn02796_c), EC 3.5.1.24, 3.5.1.74
   H2O + Taurochenodeoxycholate <-> Taurine + Chenodiol  (cytosol)
   Genes: 1590_._180_._peg_._483

2. Taurocholate amidohydrolase (rxn02015_c), EC 3.5.1.24
   H2O + Taurocholate <-> Taurine + Cholate  (cytosol)
   Genes: 1590_._180_._peg_._483

3. Glycocholate amidohydrolase (rxn04068_c), EC 3.5.1.24
   H2O + Glycocholate <-> Glycine + Cholate  (cytosol)
   Genes: 1590_._180_._peg_._483

4. Glycochenodeoxycholate amidohydrolase (rxn02795_c), EC 3.5.1.24
   H2O + Glycochenodeoxycholate <-> Glycine + Chenodiol  (cytosol)
   Genes: 1590_._180_._peg_._483

5. 3alpha,7alpha,12alpha-trihydroxy-5beta-cholanoyl-CoA:propanoyl-CoA C-acyltransferase (rxn02639_c), EC 2.3.1.176
   Propionyl-CoA + Choloyl-CoA <-> CoA + 3alpha,7alpha,12alpha-Trihydroxy-5beta-24-oxocholestanoyl-CoA  (cytosol)
   Genes: 1590_._180_._peg_._1336 or 1590_._180_._peg_._2298 or 1590_._180_._peg_._2652 or 1590_._180_._peg_._438

6. Propanoyl-CoA:acetyl-CoA C-acyltransferase (rxn14138_c), EC 2.3.1.176
   Propionyl-CoA + Chenodeoxycholoyl-CoA <-> CoA + 3alpha,7alpha-Dihydroxy-5beta-24-oxocholestanoyl-CoA  (cytosol)
   Genes: 1590_._180_._peg_._1336 or 1590_._180_._peg_._2298 or 1590_._180_._peg_._2652 or 1590_._180_._peg_._438

Genes: 1590_._180_._peg_._483, 1590_._180_._peg_._1336, 1590_._180_._peg_._2298, 1590_._180_._peg_._2652, 1590_._180_._peg_._438